One subsystem of Cecum.out.p_ctg.gfa.seq.fa.len.circular.fa.152 (ParkinsonLab/ChickenGIT_modeling), a genome-scale metabolic model of an organism or community that the file does not name: 3 reactions and 2 genes.

- NAD + Glycolate => H+ + Glyoxalate + NADH in the cytosol. Glycolate:NAD+ oxidoreductase (EC 1.1.1.29), encoded by Cecum_out_p_ctg_gfa_seq_fa_len_circular__1267041_1266097.
- NAD + Glycerate <=> H+ + NADH + Hydroxypyruvate in the cytosol. D-Glycerate:NAD+ 2-oxidoreductase (EC 1.1.1.81), encoded by Cecum_out_p_ctg_gfa_seq_fa_len_circular__1267041_1266097.
- D-Xylonate => H2O + 2-Dehydro-3-deoxy-D-xylonate in the cytosol. D-Xylonate hydro-lyase (EC 4.2.1.82), encoded by Cecum_out_p_ctg_gfa_seq_fa_len_circular__1927299_1925680.

Genes: Cecum_out_p_ctg_gfa_seq_fa_len_circular__1267041_1266097, Cecum_out_p_ctg_gfa_seq_fa_len_circular__1927299_1925680

Subsystem: D-xylose degradation IV